stearate biosynthesis IV in an organism or community that the file does not name
Subsystem of bin_141 (David-Lee86/min-com-choc), a genome-scale metabolic model of an organism or community that the file does not name. It holds 6 reactions and 3 genes.

1. 3-oxo-stearoyl-[acyl-carrier protein] synthase
   a palmitoyl-[acp] + a malonyl-[acp] + H+ -> a 3-oxooctadecanoyl-[acp] + CO2 + a soluble [acyl-carrier protein]  (cytosol)

2. 3-oxo-stearoyl-[acyl-carrier protein] reductase
   a 3-oxooctadecanoyl-[acp] + NADPH + H+ -> a (3R)-3-hydroxyoctadecanoyl-[acp] + NADP+  (cytosol)
   Genes: (bin_141_contig2_25165_25896_-) or (bin_141_contig5_683697_684440_-)

3. 3-hydroxystearoyl-[acyl-carrier protein] dehydratase
   a (3R)-3-hydroxyoctadecanoyl-[acp] -> a (2E)-octadec-2-enoyl-[acp] + H2O  (cytosol)
   Genes: bin_141_contig5_174768_175244_+

4. Enoyl-[acyl-carrier-protein] reductase [NADH]
   a (2E)-octadec-2-enoyl-[acp] + NADPH + H+ -> a stearoyl-[acp] + NADP+  (cytosol)

5. fatty-acyl-ACP hydrolase
   a stearoyl-[acp] + H2O -> stearate + a soluble [acyl-carrier protein] + H+  (cytosol)

6. fatty-acid--CoA ligase (octadecanoate)
   stearate + coenzyme A + ATP -> stearoyl-CoA + AMP + diphosphate  (cytosol)

Genes: bin_141_contig5_174768_175244_+, bin_141_contig2_25165_25896_-, bin_141_contig5_683697_684440_-